One subsystem of all_models_refined (auz107/DS_Lab), a genome-scale metabolic model of Pseudomonas aeruginosa: 9 reactions and 10 genes.

- Chorismate → 4-Hydroxybenzoate + Pyruvate in the cytosol. chorismate pyruvate lyase (EC 4.1.3.40), encoded by PA5357.
- 4-Hydroxybenzoate + all-trans-Octaprenyl diphosphate → 3-Octaprenyl-4-hydroxybenzoate + Diphosphate in the cytosol. 4-hydroxybenzoate octaprenyltransferase (EC 2.5.1.39), encoded by ubiA.
- 3-Octaprenyl-4-hydroxybenzoate + H+ → 2-Octaprenylphenol + CO2 in the cytosol. 3-octaprenyl-4-hydroxybenzoate carboxy-lyase (EC 4.1.1.98), encoded by PA0254 or PA5237.
- 2-Octaprenylphenol + 0.5 O2 → 2-Octaprenyl-6-hydroxyphenol in the cytosol. 2-Octaprenylphenol hydroxylase, encoded by PA5236 or ubiB.
- 2-Octaprenyl-6-hydroxyphenol + S-Adenosyl-L-methionine → 2-Octaprenyl-6-methoxyphenol + S-Adenosyl-L-homocysteine + H+ in the cytosol. R04988 (EC 2.1.1.222), encoded by ubiG.
- 2-Octaprenyl-6-methoxyphenol + 0.5 O2 → 2-Octaprenyl-6-methoxy-1,4-benzoquinol in the cytosol. 2-octaprenyl-6-methoxyphenol hydroxylase, encoded by ubiH.
- 2-Octaprenyl-6-methoxy-1,4-benzoquinol + S-Adenosyl-L-methionine → 2-Octaprenyl-3-methyl-6-methoxy- 1,4-benzoquinol + S-Adenosyl-L-homocysteine + H+ in the cytosol. 2-Octaprenyl-6-methoxy-benzoquinol methylase (EC 2.1.1.201), encoded by ubiE.
- 2-Octaprenyl-3-methyl-6-methoxy- 1,4-benzoquinol + 0.5 O2 → 2-Octaprenyl-3-methyl-5-hydroxy-6-methoxy-1,4-benzoquinol in the cytosol. 2-Octaprenyl-3-methyl-6-methoxy-1,4-benzoquinol hydroxylase, encoded by PA5221.
- 2-Octaprenyl-3-methyl-5-hydroxy-6-methoxy-1,4-benzoquinol + S-Adenosyl-L-methionine → S-Adenosyl-L-homocysteine + H+ + Ubiquinol-8 in the cytosol. 3-Dimethylubiquinonol 3-methyltransferase (EC 2.1.1.64), encoded by ubiG.

Subsystem: Quinone Biosynthesis Ubiquinone